GCA_000018045.1 (dienerlab/2026_strain_course): even iso-branched-chain fatty acid biosynthesis
Organism: an organism or community that the file does not name
89 reactions and 19 genes.

1. L-Leucine:2-oxoglutarate aminotransferase, EC 2.6.1.6, 2.6.1.42
   2-Oxoglutarate + L-Leucine <-> L-Glutamate + 4MOP  (cytosol)
   Genes: CP000822_1_1771 or CP000822_1_3212 or CP000822_1_90

2. L-Valine:2-oxoglutarate aminotransferase, EC 2.6.1.6, 2.6.1.42
   2-Oxoglutarate + L-Valine <-> L-Glutamate + 3-Methyl-2-oxobutanoate  (cytosol)
   Genes: CP000822_1_1771 or CP000822_1_3212 or CP000822_1_90

3. L-Isoleucine:2-oxoglutarate aminotransferase, EC 2.6.1.6, 2.6.1.42
   2-Oxoglutarate + L-Isoleucine <-> L-Glutamate + 3MOP  (cytosol)
   Genes: CP000822_1_1771 or CP000822_1_3212 or CP000822_1_90

4. (S)-3-methyl-2-oxopentanoate:NAD+ 2-oxidoreductase (CoA-methylbutanoylating), EC 1.2.1.25
   NAD + CoA + 3MOP -> CO2 + NADH + 2-Methylbutyryl-CoA  (cytosol)
   Genes: CP000822_1_2008

5. 3-methyl-2-oxobutanoate:NAD+ oxidoreductase (CoA-mehtylpropanoylating), EC 1.2.1.25
   NAD + CoA + 3-Methyl-2-oxobutanoate -> CO2 + NADH + Isobutyryl-CoA  (cytosol)
   Genes: CP000822_1_2008

6. 4-methyl-2-oxopentanoate:NAD+ oxidoreductase (CoA-mehtylpropanoylating), EC 1.2.1.25
   NAD + CoA + 4MOP -> CO2 + NADH + Isovaleryl-CoA  (cytosol)
   Genes: CP000822_1_2008

7. Dodecanoyl-[acyl-carrier protein]:malonyl-CoA C-acyltransferase(decarboxylating, oxoacyl- and enoyl-reducing), EC 1.3.1.9
   H+ + NADH + (2E)-Dodecenoyl-[acp] -> NAD + Dodecanoyl-ACP  (cytosol)
   Genes: CP000822_1_1146 or CP000822_1_2785 or CP000822_1_983

8. dodecanoyl-[acyl-carrier-protein]:malonyl-[acyl-carrier-protein] C-acyltransferase (decarboxylating), EC 2.3.1.179, 2.3.1.41
   H+ + Dodecanoyl-ACP + Malonyl-acyl-carrierprotein- -> CO2 + 3-oxotetradecanoyl-acp + ACP  (cytosol)
   Genes: CP000822_1_1628 or CP000822_1_1632 or CP000822_1_2785 or CP000822_1_380 or CP000822_1_4089 or CP000822_1_720 or CP000822_1_983

9. (3R)-3-Hydroxytetradecanoyl-[acyl-carrier-protein]:NADP+ oxidoreductase, EC 1.1.1.100
   NADP + HMA <-> H+ + NADPH + 3-oxotetradecanoyl-acp  (cytosol)
   Genes: CP000822_1_1630 or CP000822_1_2785 or CP000822_1_4088 or CP000822_1_983

10. Dodecanoyl-[acyl-carrier-protein] hydrolase, EC 3.1.2.14
   H2O + Dodecanoyl-ACP -> H+ + ACP + ddca  (cytosol)
   Genes: CP000822_1_2189 or CP000822_1_2208 or CP000822_1_4065

11. (3R)-3-Hydroxybutanoyl-[acyl-carrier-protein] hydro-lyase, EC 4.2.1.59
   (R)-3-Hydroxybutanoyl-[acyl-carrier protein] -> H2O + But-2-enoyl-[acyl-carrier protein]  (cytosol)
   Genes: CP000822_1_1751 or CP000822_1_2647

12. Butyryl-[acyl-carrier protein]:malonyl-CoA C-acyltransferase(decarboxylating, oxoacyl- and enoyl-reducing), EC 1.3.1.9
   H+ + NADH + But-2-enoyl-[acyl-carrier protein] -> NAD + Butyryl-ACP  (cytosol)
   Genes: CP000822_1_1146 or CP000822_1_2785 or CP000822_1_983

13. butyryl-[acyl-carrier protein]:malonyl-[acyl-carrier-protein] C-acyltransferase (decarboxylating), EC 2.3.1.179, 2.3.1.41
   H+ + Butyryl-ACP + Malonyl-acyl-carrierprotein- -> CO2 + 3-Oxohexanoyl-[acp] + ACP  (cytosol)
   Genes: CP000822_1_1628 or CP000822_1_1632 or CP000822_1_2785 or CP000822_1_380 or CP000822_1_4089 or CP000822_1_720 or CP000822_1_983

14. (3R)-3-Hydroxyhexanoyl-[acyl-carrier-protein]:NADP+ oxidoreductase, EC 1.1.1.100
   NADP + D-3-Hydroxyhexanoyl-[acp] <-> H+ + NADPH + 3-Oxohexanoyl-[acp]  (cytosol)
   Genes: CP000822_1_1630 or CP000822_1_2785 or CP000822_1_4088 or CP000822_1_983

15. Butyryl-[acyl-carrier protein]:malonyl-CoA C-acyltransferase(decarboxylating, oxoacyl- and enoyl-reducing and thioester-hydrolysing), EC 1.3.1.10, 1.3.1.104, 1.3.1.39
   H+ + NADPH + But-2-enoyl-[acyl-carrier protein] -> NADP + Butyryl-ACP  (cytosol)
   Genes: CP000822_1_1146

16. 3-hydroxyacyl-[acyl-carrier-protein] dehydratase (n-C4:0), EC 4.2.1.59
   (R)-3-Hydroxyacyl-[acyl-carrier protein] <-> H2O + But-2-enoyl-[acyl-carrier protein]  (cytosol)
   Genes: CP000822_1_1751 or CP000822_1_2647

17. (3R)-3-Hydroxybutanoyl-[acyl-carrier-protein] hydro-lyase, EC 4.2.1.59
   D-3-Hydroxyhexanoyl-[acp] <-> H2O + (2E)-Hexenoyl-[acp]  (cytosol)
   Genes: CP000822_1_1751 or CP000822_1_2647 or CP000822_1_2785 or CP000822_1_983

18. Hexanoyl-[acyl-carrier protein]:malonyl-CoA C-acyltransferase(decarboxylating, oxoacyl- and enoyl-reducing), EC 1.3.1.9
   H+ + NADH + (2E)-Hexenoyl-[acp] -> NAD + Hexanoyl-ACP  (cytosol)
   Genes: CP000822_1_1146 or CP000822_1_2785 or CP000822_1_983

19. hexanoyl-[acyl-carrier protein]:malonyl-[acyl-carrier-protein] C-acyltransferase (decarboxylating), EC 2.3.1.179, 2.3.1.41
   H+ + Hexanoyl-ACP + Malonyl-acyl-carrierprotein- -> CO2 + 3-oxooctanoyl-acp + ACP  (cytosol)
   Genes: CP000822_1_1628 or CP000822_1_1632 or CP000822_1_2785 or CP000822_1_380 or CP000822_1_4089 or CP000822_1_720 or CP000822_1_983

20. (3R)-3-Hydroxyoctanoyl-[acyl-carrier-protein]:NADP+ oxidoreductase, EC 1.1.1.100
   NADP + (R)-3-Hydroxyoctanoyl-[acyl-carrier protein] <-> H+ + NADPH + 3-oxooctanoyl-acp  (cytosol)
   Genes: CP000822_1_1630 or CP000822_1_2785 or CP000822_1_4088 or CP000822_1_983

21. Hexanoyl-[acyl-carrier protein]:oxoacyl- and enoyl-reducing and thioester-hydrolysing), EC 1.3.1.10, 1.3.1.104, 1.3.1.39
   H+ + NADPH + (2E)-Hexenoyl-[acp] -> NADP + Hexanoyl-ACP  (cytosol)
   Genes: CP000822_1_1146 or CP000822_1_2785 or CP000822_1_983

22. (3R)-3-Hydroxypalmitoyl-[acyl-carrier-protein] hydro-lyase, EC 4.2.1.59
   R-3-hydroxypalmitoyl-acyl-carrierprotein- <-> H2O + (2E)-Hexadecenoyl-[acp]  (cytosol)
   Genes: CP000822_1_1751 or CP000822_1_2647 or CP000822_1_2785 or CP000822_1_983

23. Hexadecanoyl-[acyl-carrier protein]:malonyl-CoA C-acyltransferase(decarboxylating, oxoacyl- and enoyl-reducing), EC 1.3.1.9
   H+ + NADH + (2E)-Hexadecenoyl-[acp] -> NAD + hexadecanoyl-acp  (cytosol)
   Genes: CP000822_1_1146 or CP000822_1_2785 or CP000822_1_983

24. Hexadecanoyl-[acyl-carrier protein:malonyl-CoA C-acyltransferase(decarboxylating, oxoacyl- and enoyl-reducing and thioester-hydrolysing), EC 1.3.1.10, 1.3.1.104, 1.3.1.39
   H+ + NADPH + (2E)-Hexadecenoyl-[acp] -> NADP + hexadecanoyl-acp  (cytosol)
   Genes: CP000822_1_1146 or CP000822_1_2785 or CP000822_1_983

25. trans hexadecenoyl-[acp] reductase, EC 1.3.1.9
   H+ + NADH + (2E)-Hexadecenoyl-[acp] -> NAD + Palmitoyl-ACP  (cytosol)
   Genes: CP000822_1_1146

26. trans hexadecenoyl-[acp] reductase (NADPH, B-specific), EC 1.3.1.10, 1.3.1.104, 1.3.1.39
   H+ + NADPH + (2E)-Hexadecenoyl-[acp] <-> NADP + Palmitoyl-ACP  (cytosol)
   Genes: CP000822_1_1146

27. (3R)-3-Hydroxybutanoyl-[acyl-carrier-protein] hydro-lyase, EC 4.2.1.59
   (R)-3-Hydroxyoctanoyl-[acyl-carrier protein] -> H2O + (2E)-Octenoyl-[acp]  (cytosol)
   Genes: CP000822_1_1751 or CP000822_1_2647 or CP000822_1_2785 or CP000822_1_983

28. Octanoyl-[acyl-carrier protein]:malonyl-CoA C-acyltransferase(decarboxylating, oxoacyl- and enoyl-reducing), EC 1.3.1.9
   H+ + NADH + (2E)-Octenoyl-[acp] -> NAD + Octanoyl-ACP  (cytosol)
   Genes: CP000822_1_1146 or CP000822_1_2785 or CP000822_1_983

29. Octanoyl-[acyl-carrier protein]:malonyl-[acyl-carrier-protein] C-acyltransferase (decarboxylating), EC 2.3.1.179, 2.3.1.41
   H+ + Octanoyl-ACP + Malonyl-acyl-carrierprotein- -> CO2 + 3-oxodecanoyl-acp + ACP  (cytosol)
   Genes: CP000822_1_1628 or CP000822_1_1632 or CP000822_1_2785 or CP000822_1_380 or CP000822_1_4089 or CP000822_1_720 or CP000822_1_983

30. (3R)-3-Hydroxydecanoyl-[acyl-carrier-protein]:NADP+ oxidoreductase, EC 1.1.1.100
   H+ + NADPH + 3-oxodecanoyl-acp -> NADP + (R)-3-Hydroxydecanoyl-[acyl-carrier protein]  (cytosol)
   Genes: CP000822_1_1630 or CP000822_1_2785 or CP000822_1_4088 or CP000822_1_983

31. (3R)-3-Hydroxybutanoyl-[acyl-carrier-protein] hydro-lyase, EC 4.2.1.59
   (R)-3-Hydroxydecanoyl-[acyl-carrier protein] <-> H2O + (2E)-Decenoyl-[acp]  (cytosol)
   Genes: CP000822_1_1751 or CP000822_1_2647 or CP000822_1_2785 or CP000822_1_983

32. Decanoyl-[acyl-carrier protein]:malonyl-CoA C-acyltransferase(decarboxylating, oxoacyl- and enoyl-reducing), EC 1.3.1.9
   H+ + NADH + (2E)-Decenoyl-[acp] -> NAD + Decanoyl-ACP  (cytosol)
   Genes: CP000822_1_1146 or CP000822_1_2785 or CP000822_1_983

33. Decanoyl-[acyl-carrier protein]:malonyl-[acyl-carrier-protein] C-acyltransferase (decarboxylating), EC 2.3.1.179, 2.3.1.41
   H+ + Decanoyl-ACP + Malonyl-acyl-carrierprotein- -> CO2 + 3-oxododecanoyl-acp + ACP  (cytosol)
   Genes: CP000822_1_1628 or CP000822_1_1632 or CP000822_1_2785 or CP000822_1_380 or CP000822_1_4089 or CP000822_1_720 or CP000822_1_983

34. (3R)-3-Hydroxydodecanoyl-[acyl-carrier-protein]:NADP+ oxidoreductase, EC 1.1.1.100
   NADP + D-3-Hydroxydodecanoyl-[acp] <-> H+ + NADPH + 3-oxododecanoyl-acp  (cytosol)
   Genes: CP000822_1_1630 or CP000822_1_2785 or CP000822_1_4088 or CP000822_1_983

35. fatty-acyl-ACP hydrolase, EC 3.1.2.14
   H2O + Decanoyl-ACP -> H+ + ACP + Decanoate  (cytosol)
   Genes: CP000822_1_2189

36. Decanoyl-[acyl-carrier protein]:malonyl-CoA C-acyltransferase(decarboxylating, oxoacyl- and enoyl-reducing and thioester-hydrolysing), EC 1.3.1.10, 1.3.1.104, 1.3.1.39
   H+ + NADPH + (2E)-Decenoyl-[acp] -> NADP + Decanoyl-ACP  (cytosol)
   Genes: CP000822_1_1146 or CP000822_1_2785 or CP000822_1_983

37. fatty-acyl-ACP hydrolase, EC 3.1.2.14
   H2O + Octanoyl-ACP -> H+ + ACP + octanoate  (cytosol)
   Genes: CP000822_1_2189

38. Octanoyl-[acyl-carrier protein]:malonyl-CoA C-acyltransferase(decarboxylating, oxoacyl- and enoyl-reducing and thioester-hydrolysing), EC 1.3.1.10, 1.3.1.104, 1.3.1.39
   H+ + NADPH + (2E)-Octenoyl-[acp] -> NADP + Octanoyl-ACP  (cytosol)
   Genes: CP000822_1_1146 or CP000822_1_2785 or CP000822_1_983

39. (3R)-3-Hydroxypalmitoyl-[acyl-carrier-protein] hydro-lyase, EC 4.2.1.59
   HMA <-> H2O + (2E)-Tetradecenoyl-[acp]  (cytosol)
   Genes: CP000822_1_1751 or CP000822_1_2647 or CP000822_1_2785 or CP000822_1_983

40. Tetradecanoyl-[acyl-carrier protein]:malonyl-CoA C-acyltransferase(decarboxylating, oxoacyl- and enoyl-reducing), EC 1.3.1.9
   H+ + NADH + (2E)-Tetradecenoyl-[acp] -> NAD + Myristoyl-ACP  (cytosol)
   Genes: CP000822_1_1146 or CP000822_1_2785 or CP000822_1_983

41. Tetradecanoyl-[acyl-carrier protein]:malonyl-[acyl-carrier-protein] C-acyltransferase (decarboxylating), EC 2.3.1.179, 2.3.1.41
   H+ + Myristoyl-ACP + Malonyl-acyl-carrierprotein- -> CO2 + 3-oxohexadecanoyl-acp + ACP  (cytosol)
   Genes: CP000822_1_1628 or CP000822_1_1632 or CP000822_1_2785 or CP000822_1_380 or CP000822_1_4089 or CP000822_1_720 or CP000822_1_983

42. (3R)-3-Hydroxypalmitoyl-[acyl-carrier-protein]:NADP+ oxidoreductase, EC 1.1.1.100
   NADP + R-3-hydroxypalmitoyl-acyl-carrierprotein- <-> H+ + NADPH + 3-oxohexadecanoyl-acp  (cytosol)
   Genes: CP000822_1_1630 or CP000822_1_2785 or CP000822_1_4088 or CP000822_1_983

43. fatty-acyl-ACP hydrolase, EC 3.1.2.14
   H2O + Myristoyl-ACP -> H+ + ACP + Myristic acid  (cytosol)
   Genes: CP000822_1_2189

44. Tetradecanoyl-[acyl-carrier protein]:malonyl-CoA C-acyltransferase(decarboxylating, oxoacyl- and enoyl-reducing and thioester-hydrolysing), EC 1.3.1.10, 1.3.1.104, 1.3.1.39
   H+ + NADPH + (2E)-Tetradecenoyl-[acp] -> NADP + Myristoyl-ACP  (cytosol)
   Genes: CP000822_1_1146 or CP000822_1_2785 or CP000822_1_983

45. (3R)-3-Hydroxybutanoyl-[acyl-carrier protein]:NADP+ oxidoreductase, EC 1.1.1.100
   NADP + (R)-3-Hydroxybutanoyl-[acyl-carrier protein] <-> H+ + NADPH + Acetoacetyl-ACP  (cytosol)
   Genes: CP000822_1_1630 or CP000822_1_2785 or CP000822_1_4088 or CP000822_1_983

46. Acyl-[acyl-carrier-protein]:malonyl-[acyl-carrier-protein] C-acyltransferase (decarboxylating), EC 2.3.1.179, 2.3.1.41
   H+ + Malonyl-acyl-carrierprotein- + Acetyl-ACP -> CO2 + Acetoacetyl-ACP + ACP  (cytosol)
   Genes: CP000822_1_1628 or CP000822_1_1632 or CP000822_1_2785 or CP000822_1_380 or CP000822_1_4089 or CP000822_1_720 or CP000822_1_983

47. Dodecanoyl-[acyl-carrier protein]: malonyl-CoA C-acyltransferase(decarboxylating, oxoacyl- and enoyl-reducing and thioester-hydrolysing), EC 1.3.1.10, 1.3.1.104, 1.3.1.39
   H+ + NADPH + (2E)-Dodecenoyl-[acp] -> NADP + Dodecanoyl-ACP  (cytosol)
   Genes: CP000822_1_1146 or CP000822_1_2785 or CP000822_1_983

48. 4-methyl-3-oxo-hexanoyl-ACP:NADP+ oxidoreductase, EC 1.1.1.100
   H+ + NADPH + 4-methyl-3-oxo-hexanoyl-ACP <-> NADP + 4-methyl-3-hydroxy-hexanoyl-ACP  (cytosol)
   Genes: CP000822_1_1630 or CP000822_1_4088

49. 6-methyl-3-oxo-octanoyl-ACP:NADP+ oxidoreductase, EC 1.1.1.100
   H+ + NADPH + 6-methyl-3-oxo-octanoyl-ACP <-> NADP + 6-methyl-3-hydroxy-octanoyl-ACP  (cytosol)
   Genes: CP000822_1_1630 or CP000822_1_4088

50. 8-methyl-3-oxo-decanoyl-ACP:NADP+ oxidoreductase, EC 1.1.1.100
   H+ + NADPH + 8-methyl-3-oxo-decanoyl-ACP <-> NADP + 8-methyl-3-hydroxy-decanoyl-ACP  (cytosol)
   Genes: CP000822_1_1630 or CP000822_1_4088

51. 10-methyl-3-oxo-dodecanoyl-ACP:NADP+ oxidoreductase, EC 1.1.1.100
   H+ + NADPH + 10-methyl-3-oxo-dodecanoyl-ACP <-> NADP + 10-methyl-3-hydroxy-dodecanoyl-ACP  (cytosol)
   Genes: CP000822_1_1630 or CP000822_1_4088

52. 12-methyl-3-oxo-tetra-decanoyl-ACP:NADP+ oxidoreductase, EC 1.1.1.100
   H+ + NADPH + 12-methyl-3-oxo-tetra-decanoyl-ACP <-> NADP + 12-methyl-3-hydroxy-tetra-decanoyl-ACP  (cytosol)
   Genes: CP000822_1_1630 or CP000822_1_4088

53. 14-methyl-3-oxo-hexa-decanoyl-ACP:NADP+ oxidoreductase, EC 1.1.1.100
   H+ + NADPH + 14-methyl-3-oxo-hexa-decanoyl-ACP <-> NADP + 14-methyl-3-hydroxy-hexa-decanoyl-ACP  (cytosol)
   Genes: CP000822_1_1630 or CP000822_1_4088

54. 5-methyl-3-oxo-hexanoyl-ACP:NADP+ oxidoreductase, EC 1.1.1.100
   H+ + NADPH + 5-methyl-3-oxo-hexanoyl-ACP <-> NADP + 5-methyl-3-hydroxy-hexanoyl-ACP  (cytosol)
   Genes: CP000822_1_1630 or CP000822_1_4088

55. 7-methyl-3-oxo-octanoyl-ACP:NADP+ oxidoreductase, EC 1.1.1.100
   H+ + NADPH + 7-methyl-3-oxo-octanoyl-ACP <-> NADP + 7-methyl-3-hydroxy-octanoyl-ACP  (cytosol)
   Genes: CP000822_1_1630 or CP000822_1_4088

56. 9-methyl-3-oxo-decanoyl-ACP:NADP+ oxidoreductase, EC 1.1.1.100
   H+ + NADPH + 9-methyl-3-oxo-decanoyl-ACP <-> NADP + 9-methyl-3-hydroxy-decanoyl-ACP  (cytosol)
   Genes: CP000822_1_1630 or CP000822_1_4088

57. 11-methyl-3-oxo-dodecanoyl-ACP:NADP+ oxidoreductase, EC 1.1.1.100
   H+ + NADPH + 11-methyl-3-oxo-dodecanoyl-ACP <-> NADP + 11-methyl-3-hydroxy-dodecanoyl-ACP  (cytosol)
   Genes: CP000822_1_1630 or CP000822_1_4088

58. 13-methyl-3-oxo-tetra-decanoyl-ACP:NADP+ oxidoreductase, EC 1.1.1.100
   H+ + NADPH + 13-methyl-3-oxo-tetra-decanoyl-ACP <-> NADP + 13-methyl-3-hydroxy-tetra-decanoyl-ACP  (cytosol)
   Genes: CP000822_1_1630 or CP000822_1_4088

59. 15-methyl-3-oxo-hexa-decanoyl-ACP:NADP+ oxidoreductase, EC 1.1.1.100
   H+ + NADPH + 15-methyl-3-oxo-hexa-decanoyl-ACP <-> NADP + 15-methyl-3-hydroxy-hexa-decanoyl-ACP  (cytosol)
   Genes: CP000822_1_1630 or CP000822_1_4088

60. 4-methyl-3-oxo-pentanoyl-ACP:NADP+ oxidoreductase, EC 1.1.1.100
   H+ + NADPH + 4-methyl-3-oxo-pentanoyl-ACP <-> NADP + 4-methyl-3-hydroxy-pentanoyl-ACP  (cytosol)
   Genes: CP000822_1_1630 or CP000822_1_4088

61. 6-methyl-3-oxo-heptanoyl-ACP:NADP+ oxidoreductase, EC 1.1.1.100
   H+ + NADPH + 6-methyl-3-oxo-heptanoyl-ACP <-> NADP + 6-methyl-3-hydroxy-heptanoyl-ACP  (cytosol)
   Genes: CP000822_1_1630 or CP000822_1_4088

62. 8-methyl-3-oxo-nonanoyl-ACP:NADP+ oxidoreductase, EC 1.1.1.100
   H+ + NADPH + 8-methyl-3-oxo-nonanoyl-ACP <-> NADP + 8-methyl-3-hydroxy-nonanoyl-ACP  (cytosol)
   Genes: CP000822_1_1630 or CP000822_1_4088

63. 10-methyl-3-oxo-undecanoyl-ACP:NADP+ oxidoreductase, EC 1.1.1.100
   H+ + NADPH + 10-methyl-3-oxo-undecanoyl-ACP <-> NADP + 10-methyl-3-hydroxy-undecanoyl-ACP  (cytosol)
   Genes: CP000822_1_1630 or CP000822_1_4088

64. 12-methyl-3-oxo-tridecanoyl-ACP:NADP+ oxidoreductase, EC 1.1.1.100
   H+ + NADPH + 12-methyl-3-oxo-tridecanoyl-ACP <-> NADP + 12-methyl-3-hydroxy-tridecanoyl-ACP  (cytosol)
   Genes: CP000822_1_1630 or CP000822_1_4088

65. 14-methyl-3-oxo-pentadecanoyl-ACP:NADP+ oxidoreductase, EC 1.1.1.100
   H+ + NADPH + 14-methyl-3-oxo-pentadecanoyl-ACP <-> NADP + 14-methyl-3-hydroxy-pentadecanoyl-ACP  (cytosol)
   Genes: CP000822_1_1630 or CP000822_1_4088

66. 3-Hydroxyoctodecanoyl-ACP:NADP+ oxidoreductase, EC 1.1.1.100
   H+ + NADPH + 3-Oxooctodecanoyl-ACP <-> NADP + 3-Hydroxyoctodecanoyl-ACP  (cytosol)
   Genes: CP000822_1_1630 or CP000822_1_4088

67. acyl-[acyl-carrier-protein]:NAD+ oxidoreductase, EC 1.3.1.9
   H+ + NADH + trans-2,3-Dehydroacyl-[acyl-carrier protein] -> NAD + Acyl-[acyl-carrier protein]  (cytosol)
   Genes: CP000822_1_1146

68. Acyl-[acyl-carrier protein]:NADP+ oxidoreductase (A-specific), EC 1.3.1.10, 1.3.1.104, 1.3.1.39
   H+ + NADPH + trans-2,3-Dehydroacyl-[acyl-carrier protein] -> NADP + Acyl-[acyl-carrier protein]  (cytosol)
   Genes: CP000822_1_1146

69. (3R)-3-Hydroxypalmitoyl-[acyl-carrier protein] hydro-lyase, EC 4.2.1.59
   R-3-hydroxypalmitoyl-acyl-carrierprotein- <-> H2O + 2-Hexadecenoyl-[acyl-carrier protein]  (cytosol)
   Genes: CP000822_1_1751 or CP000822_1_2647

70. rxn07579, EC 1.3.1.9
   H+ + NADH + (2E)-Octadecenoyl-[acp] -> NAD + Stearoyl-[acyl-carrier protein]  (cytosol)
   Genes: CP000822_1_1146

71. 3-oxoacyl-[acyl-carrier-protein] reductase (n-C12:1), EC 1.1.1.100
   H+ + NADPH + 3-oxo-cis-dodec-5-enoyl-[acyl-carrier protein] <-> NADP + (R)-3-hydroxy-cis-dodec-5-enoyl-[acyl-carrier protein]  (cytosol)
   Genes: CP000822_1_1630 or CP000822_1_4088

72. 3-hydroxyacyl-[acyl-carrier-protein] dehydratase (n-C12:1), EC 4.2.1.59
   (R)-3-hydroxy-cis-dodec-5-enoyl-[acyl-carrier protein] -> H2O + trans-3-cis-5-dodecenoyl-[acyl-carrier protein]  (cytosol)
   Genes: CP000822_1_1751 or CP000822_1_2647

73. enoyl-[acyl-carrier-protein] reductase (NADH) (n-C12:1), EC 1.3.1.9
   H+ + NADH + trans-3-cis-5-dodecenoyl-[acyl-carrier protein] <-> NAD + cis-dodec-5-enoyl-[acyl-carrier protein]  (cytosol)
   Genes: CP000822_1_1146

74. enoyl-[acyl-carrier-protein] reductase (NADPH) (n-C12:1), EC 1.3.1.10, 1.3.1.104, 1.3.1.39
   H+ + NADPH + trans-3-cis-5-dodecenoyl-[acyl-carrier protein] <-> NADP + cis-dodec-5-enoyl-[acyl-carrier protein]  (cytosol)
   Genes: CP000822_1_1146

75. 3-oxoacyl-[acyl-carrier-protein] reductase (n-C14:1), EC 1.1.1.100
   H+ + NADPH + 3-oxo-cis-myristol-7-eoyl-[acyl-carrier protein] <-> NADP + (R)-3-hydroxy-cis-myristol-7-eoyl-[acyl-carrier protein]  (cytosol)
   Genes: CP000822_1_1630 or CP000822_1_4088

76. 3-hydroxyacyl-[acyl-carrier-protein] dehydratase (n-C14:1), EC 4.2.1.59
   (R)-3-hydroxy-cis-myristol-7-eoyl-[acyl-carrier protein] -> H2O + trans-3-cis-7-myristoleoyl-[acyl-carrier protein]  (cytosol)
   Genes: CP000822_1_1751 or CP000822_1_2647

77. enoyl-[acyl-carrier-protein] reductase (NADH) (n-C14:1), EC 1.3.1.9
   H+ + NADH + trans-3-cis-7-myristoleoyl-[acyl-carrier protein] <-> NAD + Tetradecenoyl-ACP  (cytosol)
   Genes: CP000822_1_1146

78. enoyl-[acyl-carrier-protein] reductase (NADPH) (n-C14:1), EC 1.3.1.10, 1.3.1.104, 1.3.1.39
   H+ + NADPH + trans-3-cis-7-myristoleoyl-[acyl-carrier protein] <-> NADP + Tetradecenoyl-ACP  (cytosol)
   Genes: CP000822_1_1146

79. 3-oxoacyl-[acyl-carrier-protein] reductase (n-C16:1), EC 1.1.1.100
   H+ + NADPH + 3-oxo-cis-palm-9-eoyl-[acyl-carrier protein] <-> NADP + (R)-3-hydroxy-cis-palm-9-eoyl-[acyl-carrier protein]  (cytosol)
   Genes: CP000822_1_1630 or CP000822_1_4088

80. 3-hydroxyacyl-[acyl-carrier-protein] dehydratase (n-C16:1), EC 4.2.1.59
   (R)-3-hydroxy-cis-palm-9-eoyl-[acyl-carrier protein] -> H2O + trans-3-cis-9-palmitoleoyl-[acyl-carrier protein]  (cytosol)
   Genes: CP000822_1_1751 or CP000822_1_2647

81. enoyl-[acyl-carrier-protein] reductase (NADH) (n-C16:1), EC 1.3.1.9
   H+ + NADH + trans-3-cis-9-palmitoleoyl-[acyl-carrier protein] <-> NAD + Hexadecenoyl-ACP  (cytosol)
   Genes: CP000822_1_1146

82. enoyl-[acyl-carrier-protein] reductase (NADPH) (n-C16:1), EC 1.3.1.10, 1.3.1.104, 1.3.1.39
   H+ + NADPH + trans-3-cis-9-palmitoleoyl-[acyl-carrier protein] <-> NADP + Hexadecenoyl-ACP  (cytosol)
   Genes: CP000822_1_1146

83. 3-oxoacyl-[acyl-carrier-protein] reductase (n-C18:0), EC 1.1.1.100
   H+ + NADPH + 3-Oxooctadecanoyl-[acyl-carrier protein] <-> NADP + R-3-Hydroxyoctadecanoyl-acyl-carrierprotein-  (cytosol)
   Genes: CP000822_1_1630 or CP000822_1_4088

84. 3-hydroxyacyl-[acyl-carrier-protein] dehydratase (n-C18:0), EC 4.2.1.59
   R-3-Hydroxyoctadecanoyl-acyl-carrierprotein- -> H2O + trans-octadec-2-enoyl-[acyl-carrier protein]  (cytosol)
   Genes: CP000822_1_1751 or CP000822_1_2647

85. 3-oxoacyl-[acyl-carrier-protein] reductase (n-C18:1), EC 1.1.1.100
   H+ + NADPH + 3-oxo-cis-vacc-11-enoyl-[acyl-carrier protein] <-> NADP + (R)-3-hydroxy-cis-vacc-11-enoyl-[acyl-carrier protein]  (cytosol)
   Genes: CP000822_1_1630 or CP000822_1_4088

86. 3-hydroxyacyl-[acyl-carrier-protein] dehydratase (n-C18:1), EC 4.2.1.59
   (R)-3-hydroxy-cis-vacc-11-enoyl-[acyl-carrier protein] -> H2O + trans-3-cis-11-vacceoyl-[acyl-carrier protein]  (cytosol)
   Genes: CP000822_1_1751 or CP000822_1_2647

87. enoyl-[acyl-carrier-protein] reductase (NADH) (n-C18:1), EC 1.3.1.9
   H+ + NADH + trans-3-cis-11-vacceoyl-[acyl-carrier protein] <-> NAD + Octadecenoyl-ACP  (cytosol)
   Genes: CP000822_1_1146

88. enoyl-[acyl-carrier-protein] reductase (NADPH) (n-C18:1), EC 1.3.1.10, 1.3.1.104, 1.3.1.39
   H+ + NADPH + trans-3-cis-11-vacceoyl-[acyl-carrier protein] <-> NADP + Octadecenoyl-ACP  (cytosol)
   Genes: CP000822_1_1146

89. fatty-acyl-ACP hydrolase, EC 3.1.2.14
   H2O + Octadecanoyl-ACP -> H+ + ACP + ocdca  (cytosol)
   Genes: CP000822_1_2189

Genes: CP000822_1_1771, CP000822_1_3212, CP000822_1_90, CP000822_1_2008, CP000822_1_1146, CP000822_1_2785, CP000822_1_983, CP000822_1_1751, CP000822_1_2647, CP000822_1_1630, CP000822_1_4088, CP000822_1_1628, CP000822_1_1632, CP000822_1_380, CP000822_1_4089, CP000822_1_720, CP000822_1_2189, CP000822_1_2208, CP000822_1_4065